One subsystem of LPL_AU2 (Devlin-Moyer/macaw), a genome-scale metabolic model of Lactiplantibacillus plantarum WCFS1: 19 reactions and 26 genes.

1. Ribokinase, EC 2.7.1.15
   ATP C10H12N5O13P3 + D-Ribose -> Alpha-D-Ribose 5-phosphate + H+ + ADP C10H12N5O10P2  (cytosol)
   Genes: (lp_0500) or (lp_2251) or (lp_3660)

2. Ribose-5-phosphate isomerase, EC 5.3.1.6
   Alpha-D-Ribose 5-phosphate <-> D-Ribulose 5-phosphate  (cytosol)
   Genes: lp_0602

3. Ribulose 5-phosphate 3-epimerase, EC 5.1.3.1
   D-Ribulose 5-phosphate <-> D-Xylulose 5-phosphate  (cytosol)
   Genes: lp_1621

4. Transketolase, EC 2.2.1.1
   D-Erythrose 4-phosphate + D-Xylulose 5-phosphate <-> D-Fructose 6-phosphate + Glyceraldehyde 3-phosphate  (cytosol)
   Genes: (lp_2153 and lp_0489) or (lp_0489 and lp_0491) or (lp_3538) or (lp_1083) or (lp_3135)

5. Glucose-6-phosphate isomerase, EC 5.3.1.9
   D-Glucose 6-phosphate <-> D-Fructose 6-phosphate  (cytosol)
   Genes: lp_2502

6. Transaldolase, EC 2.2.1.2
   Glyceraldehyde 3-phosphate + Sedoheptulose 7-phosphate <-> D-Erythrose 4-phosphate + D-Fructose 6-phosphate  (cytosol)
   Genes: (lp_2600) or (lp_3539) or (lp_3617)

7. Phosphofructokinase, EC 2.7.1.11
   ATP C10H12N5O13P3 + D-Fructose 6-phosphate -> ADP C10H12N5O10P2 + D-Fructose 1,6-bisphosphate + H+  (cytosol)
   Genes: lp_2096 and lp_1898

8. Fructose-bisphosphate aldolase, EC 4.1.2.13
   D-Fructose 1,6-bisphosphate <-> Dihydroxyacetone phosphate + Glyceraldehyde 3-phosphate  (cytosol)
   Genes: lp_0330

9. D Fructose 1 phosphate D glyceraldehyde 3 phosphate lyase, EC 4.1.2.13
   D-Fructose 1-phosphate <-> Dihydroxyacetone phosphate + D-Glyceraldehyde  (cytosol)
   Genes: lp_0330

10. Transketolase, EC 2.2.1.1
   D-Xylulose 5-phosphate + Alpha-D-Ribose 5-phosphate <-> Sedoheptulose 7-phosphate + Glyceraldehyde 3-phosphate  (cytosol)
   Genes: (lp_3538) or (lp_1083) or (lp_3135) or (lp_2153 and lp_0489) or (lp_0489 and lp_0491)

11. Phosphofructokinase (s7p), EC 2.7.1, 2.7.1.11
   ATP C10H12N5O13P3 + Sedoheptulose 7-phosphate -> Sedoheptulose 1,7-bisphosphate + H+ + ADP C10H12N5O10P2  (cytosol)
   Genes: lp_1898

12. Phosphoribosylpyrophosphate synthetase, EC 2.7.6.1
   ATP C10H12N5O13P3 + Alpha-D-Ribose 5-phosphate <-> AMP C10H12N5O7P + H+ + 5-Phospho-alpha-D-ribose 1-diphosphate  (cytosol)
   Genes: (lp_0471) or (lp_2166)

13. Gluconokinase, EC 2.7.1.12
   ATP C10H12N5O13P3 + D-Gluconate -> 6-Phospho-D-gluconate + ADP C10H12N5O10P2 + H+  (cytosol)
   Genes: lp_1250

14. Phosphogluconate dehydrogenase, EC 1.1.1.351, 1.1.1.44
   6-Phospho-D-gluconate + Nicotinamide adenine dinucleotide phosphate -> CO2 + Nicotinamide adenine dinucleotide phosphate - reduced + D-Ribulose 5-phosphate  (cytosol)
   Genes: (lp_1251) or (lp_1541)

15. Glucose 6-phosphate dehydrogenase, EC 1.1.1.363, 1.1.1.49
   D-Glucose 6-phosphate + Nicotinamide adenine dinucleotide phosphate <-> Nicotinamide adenine dinucleotide phosphate - reduced + 6-phospho-D-glucono-1,5-lactone + H+  (cytosol)
   Genes: lp_2681

16. 6-phosphogluconolactonase, EC 3.1.1.31
   6-phospho-D-glucono-1,5-lactone + H2O -> 6-Phospho-D-gluconate + H+  (cytosol)
   Genes: lp_2219

17. Deoxyribokinase, EC 2.7.1.15
   ATP C10H12N5O13P3 + Deoxyribose C5H10O4 -> ADP C10H12N5O10P2 + 2-Deoxy-D-ribose 5-phosphate + H+  (cytosol)
   Genes: (lp_2251) or (lp_3660) or (lp_0500)

18. Deoxyribose-phosphate aldolase, EC 4.1.2.4
   2-Deoxy-D-ribose 5-phosphate -> Acetaldehyde + Glyceraldehyde 3-phosphate  (cytosol)
   Genes: lp_0497

19. Glucose 6 phosphate isomerase, EC 5.1.3.15, 5.3.1.9
   D-Glucose 6-phosphate <-> Beta D glucose 6 phosphate C6H11O9P  (cytosol)
   Genes: lp_2502

Genes: lp_1251, lp_1541, lp_0497, lp_1621, lp_2153, lp_0489, lp_0491, lp_3538, lp_1083, lp_3135, lp_2219, lp_0500, lp_2251, lp_3660, lp_1898, lp_1250, lp_2502, lp_2600, lp_3539, lp_3617, lp_2681, lp_0602, lp_0330, lp_0471, lp_2166, lp_2096

Subsystem: map00030